Pyruvate metabolism in Lactobacillus delbrueckii subsp. lactis DSM 20072
Subsystem of Lactobacillus delbrueckii subsp. lactis DSM 20072 (Tjmoutinho/Lactobacillus), a genome-scale metabolic model of Lactobacillus delbrueckii subsp. lactis DSM 20072. It holds 8 reactions and 12 genes.
The model file names no subsystems; reactions are grouped by the subsystem or pathway that their identifiers have in BiGG, VMH, KEGG or MetaCyc, so a group may be only a fragment of its pathway.

- 2 Cytochrome c3+ + D-Lactate ⇌ Pyruvate + 2 H+ + 2 Cytochrome c2+ in the cytosol. (R)-Lactate:ferricytochrome-c 2-oxidoreductase (EC 1.1.2.4), encoded by 888027_._6_._peg_._1201 or 888027_._6_._peg_._148 or 888027_._6_._peg_._1547 or 888027_._6_._peg_._1566.
- O2 + Phosphate + Pyruvate + H+ → CO2 + H2O2 + Acetylphosphate in the cytosol. Pyruvate:oxygen 2-oxidoreductase (phosphorylating) (EC 1.2.3.3), encoded by 888027_._6_._peg_._463 or 888027_._6_._peg_._738.
- PPi + Acetate ⇌ Phosphate + Acetylphosphate in the cytosol. diphosphate:acetate phosphotransferase (EC 2.7.2.12), encoded by 888027_._6_._peg_._1733.
- H2O + ATP + Pyruvate → Phosphate + AMP + Phosphoenolpyruvate + 3 H+ in the cytosol. ATP:pyruvate,water phosphotransferase (EC 2.7.9.2), encoded by 888027_._6_._peg_._1456.
- Phosphate + Oxaloacetate + H+ ⇌ H2O + CO2 + Phosphoenolpyruvate in the cytosol. phosphate:oxaloacetate carboxy-lyase (adding phosphate;phosphoenolpyruvate-forming) (EC 4.1.1.31), encoded by 888027_._6_._peg_._1244.
- NAD + D-Lactate ⇌ NADH + Pyruvate + H+ in the cytosol. (R)-Lactate:NAD+ oxidoreductase (EC 1.1.1.28), encoded by (888027_._6_._peg_._1201 or 888027_._6_._peg_._148 or 888027_._6_._peg_._1547 or 888027_._6_._peg_._1566) or (888027_._6_._peg_._1201 or 888027_._6_._peg_._148 or 888027_._6_._peg_._1547 or 888027_._6_._peg_._1566).
- 2 Cytochrome c3+ + L-Lactate ⇌ Pyruvate + 2 H+ + 2 Cytochrome c2+ in the cytosol. (S)-Lactate:ferricytochrome-c 2-oxidoreductase (EC 1.1.2.3), encoded by 888027_._6_._peg_._1464 or 888027_._6_._peg_._1553.
- Oxaloacetate + H+ → CO2 + Pyruvate in the cytosol. oxaloacetate carboxy-lyase (pyruvate-forming) (EC 1.1.1.38, 1.1.1.40, 4.1.1.112), encoded by 888027_._6_._peg_._693.

Genes: 888027_._6_._peg_._463, 888027_._6_._peg_._738, 888027_._6_._peg_._1201, 888027_._6_._peg_._148, 888027_._6_._peg_._1547, 888027_._6_._peg_._1566, 888027_._6_._peg_._1456, 888027_._6_._peg_._1244, 888027_._6_._peg_._693, 888027_._6_._peg_._1464, 888027_._6_._peg_._1553, 888027_._6_._peg_._1733